AGORA2 Helicobacter pylori GAM244Ai: Citric acid cycle
Organism: Helicobacter pylori GAM244Ai
15 reactions and 18 genes.
Reactions are grouped by the subsystem they have in other AGORA2 strains.

1. aconitase (half-reaction A, Citrate hydro-lyase), EC 4.2.1.3
   Citrate ⇌ cis-Aconitate + Water  (cytoplasm)
   Genes: HMPREF1407_RS00285

2. aconitase (half-reaction B, Isocitrate hydro-lyase), EC 4.2.1.3
   cis-Aconitate + Water ⇌ Isocitrate  (cytoplasm)
   Genes: HMPREF1407_RS00285

3. Isocitrate Dehydrogenase (NADP), EC 1.1.1.42
   Isocitrate + Nicotinamide adenine dinucleotide phosphate → 2-Oxoglutarate + Carbon dioxide + Nicotinamide adenine dinucleotide phosphate - reduced  (cytoplasm)
   Genes: 1159035.3.1018_7.peg

4. 2-oxoglutarate synthase (rev), EC 1.2.7.3
   Carbon dioxide + Reduced ferredoxin + Succinyl-CoA ⇌ 2-Oxoglutarate + Coenzyme A + Oxidized ferredoxin + proton  (cytoplasm)
   Genes: 1159035.3.889_17.peg or 1159035.3.890_15.peg or 1159035.3.891_14.peg or 1159035.3.892_16.peg

5. Oxaloacetate synthase, reversible, EC 2.3.3.1, 2.3.3.3, 4.1.3.7
   Citrate + Coenzyme A + proton ⇌ Acetyl-CoA + Water + Oxaloacetate  (cytoplasm)
   Genes: 1159035.3.1017.peg

6. (S)-Malate:FAD oxidoreductase, EC 1.1.5.4
   Flavin adenine dinucleotide oxidized + L-malate ⇌ Flavin adenine dinucleotide reduced + Oxaloacetate  (cytoplasm)
   Genes: HMPREF1407_RS04035 or WP_001944712.1

7. ITP oxaloacetate carboxy lyase adding ITP phosphoenolpyruvate forming, irreversible
   ITP(3-) + Oxaloacetate → Carbon dioxide + IDP(3-) + Phosphoenolpyruvate  (cytoplasm)
   Genes: HMPREF1407_RS00875 or WP_001944037.1

8. succinate dehyrdogenase, EC 1.3.99.1
   Flavin adenine dinucleotide reduced + Ubiquinone-8 ⇌ Flavin adenine dinucleotide oxidized + Ubiquinol-8  (cytoplasm)
   Genes: HMPREF1407_RS04530 and HMPREF1407_RS04535

9. fumarate reductase, EC 1.3.99.1
   Fumarate + Menaquinol 8 → Menaquinone 8 + Succinate  (cytoplasm)
   Genes: 1159035.3.1183_22.peg or 1159035.3.1184_25.peg

10. Malate dehydrogenase (menaquinone 8 as acceptor), EC 1.1.5.4
   L-malate + Menaquinone 8 → Menaquinol 8 + Oxaloacetate  (cytoplasm)
   Genes: 1159035.3.1077_40.peg

11. succinate dehydrogenase, EC 1.3.5.2
   Flavin adenine dinucleotide oxidized + Succinate ⇌ Flavin adenine dinucleotide reduced + Fumarate  (cytoplasm)
   Genes: (HMPREF1407_RS04530 and HMPREF1407_RS04535 and unknown gene) or WP_001944805.1

12. fumarate reductase, EC 1.3.99.1
   2-Demethylmenaquinol 8 + Fumarate → 2-Demethylmenaquinone 8 + Succinate  (cytoplasm)
   Genes: 1159035.3.1183_22.peg or 1159035.3.1184_25.peg

13. fumarate reductase, EC 1.3.99.1
   Fumarate + Ubiquinol-8 → Ubiquinone-8 + Succinate  (cytoplasm)

14. Fumarase, EC 4.2.1.2
   Fumarate + Water ⇌ L-malate  (cytoplasm)
   Genes: 1159035.3.680_36.peg

15. Malate dehydrogenase (ubiquinone 8 as acceptor), EC 1.1.5.4
   L-malate + Ubiquinone-8 → Oxaloacetate + Ubiquinol-8  (cytoplasm)
   Genes: 1159035.3.1077_40.peg

Genes: HMPREF1407_RS00285, 1159035.3.1183_22.peg, 1159035.3.1184_25.peg, 1159035.3.680_36.peg, 1159035.3.1018_7.peg, HMPREF1407_RS04035, WP_001944712.1, 1159035.3.1077_40.peg, HMPREF1407_RS00875, WP_001944037.1, 1159035.3.1017.peg, 1159035.3.889_17.peg, 1159035.3.890_15.peg, 1159035.3.891_14.peg, 1159035.3.892_16.peg, HMPREF1407_RS04530, HMPREF1407_RS04535, WP_001944805.1